Pathway: Biosynthesis of secondary metabolites - Labrys sp. KNU-23 (part 2 of 3)
KEGG pathway lne01110
Organism: Labrys sp. KNU-23 (Prokaryotes > Bacteria > Alphaproteobacteria > Labrys)
Derived from the reference map by orthology, which does not show that the pathway is active here.

Siroheme biosynthesis, glutamyl-tRNA => siroheme (module M00846, partly present):
(7) Precorrin 2 <=> Sirohydrochlorin. Precorrin 2 + NAD+ <=> Sirohydrochlorin + NADH + H+ (R03947, EC 1.3.1.76). Catalysed by uroporphyrin-III C-methyltransferase / precorrin-2 dehydrogenase / sirohydrochlorin ferrochelatase: cobA.
(8) Sirohydrochlorin <=> Siroheme. Siroheme + 2 H+ <=> Fe2+ + Sirohydrochlorin (R02864, EC 4.99.1.4). Catalysed by uroporphyrin-III C-methyltransferase / precorrin-2 dehydrogenase / sirohydrochlorin ferrochelatase: cobA.

Ubiquinone biosynthesis, prokaryotes, chorismate (+ polyprenyl-PP) => ubiquinol (module M00117, partly present):
(1) Chorismate <=> 4-Hydroxybenzoate. Reaction R01302. No gene is listed for this step.
(2) 4-Hydroxybenzoate + all-trans-Polyprenyl diphosphate <=> 4-Hydroxy-3-polyprenylbenzoate. all-trans-Polyprenyl diphosphate + 4-Hydroxybenzoate <=> 4-Hydroxy-3-polyprenylbenzoate + Diphosphate (R05000, EC 2.5.1.39). Catalysed by 4-hydroxybenzoate polyprenyltransferase: FZC33_15065.
(3) 4-Hydroxy-3-polyprenylbenzoate <=> 2-Polyprenylphenol. Reaction R04985. No gene is listed for this step.
(4) 2-Polyprenylphenol <=> 2-Polyprenyl-6-hydroxyphenol. Reaction R08768. No gene is listed for this step.
(5) 2-Polyprenyl-6-hydroxyphenol <=> 2-Polyprenyl-6-methoxyphenol. 2-Polyprenyl-6-hydroxyphenol + S-Adenosyl-L-methionine <=> 2-Polyprenyl-6-methoxyphenol + S-Adenosyl-L-homocysteine (R08769, EC 2.1.1.222). Catalysed by 2-polyprenyl-6-hydroxyphenyl methylase / 3-demethylubiquinone-9 3-methyltransferase: ubiG (FZC33_19355).
(6) 2-Polyprenyl-6-methoxyphenol <=> 2-Methoxy-6-all-trans-polyprenyl-1,4-benzoquinol. 2-Polyprenyl-6-methoxyphenol + Oxygen <=> 2-Methoxy-6-all-trans-polyprenyl-1,4-benzoquinol + H2O (R12658, EC 1.14.13.-). Catalysed by 2-octaprenyl-6-methoxyphenol hydroxylase: FZC33_09780, FZC33_16865.
(7) 2-Methoxy-6-all-trans-polyprenyl-1,4-benzoquinol <=> 5-Methoxy-2-methyl-3-(all-trans-polyprenyl)benzene-1,4-diol. S-Adenosyl-L-methionine + 2-Methoxy-6-all-trans-polyprenyl-1,4-benzoquinol <=> S-Adenosyl-L-homocysteine + 5-Methoxy-2-methyl-3-(all-trans-polyprenyl)benzene-1,4-diol (R09737, EC 2.1.1.201). Catalysed by demethylmenaquinone methyltransferase / 2-methoxy-6-polyprenyl-1,4-benzoquinol methylase: ubiE (FZC33_23215).
(8) 5-Methoxy-2-methyl-3-(all-trans-polyprenyl)benzene-1,4-diol <=> 3-Demethylubiquinol. Reaction R12067. No gene is listed for this step.
(9) 3-Demethylubiquinol <=> Ubiquinol. S-Adenosyl-L-methionine + 3-Demethylubiquinol <=> S-Adenosyl-L-homocysteine + Ubiquinol (R12657, EC 2.1.1.64). Catalysed by 2-polyprenyl-6-hydroxyphenyl methylase / 3-demethylubiquinone-9 3-methyltransferase: ubiG.

Ornithine-ammonia cycle (module M00978, partly present):
(1) Ammonia <=> L-Glutamine. ATP + L-Glutamate + Ammonia <=> ADP + Orthophosphate + L-Glutamine (R00253, EC 6.3.1.2). Catalysed by glutamine synthetase: FZC33_09850, glnA (FZC33_10675), FZC33_15520, FZC33_16730, FZC33_17815, glnT (FZC33_23790), FZC33_24560, FZC33_24890, FZC33_26750, FZC33_27390, FZC33_31095.
(2) L-Glutamine <=> Carbamoyl phosphate. 2 ATP + L-Glutamine + HCO3- + H2O <=> 2 ADP + Orthophosphate + L-Glutamate + Carbamoyl phosphate (R00575, EC 6.3.5.5). Catalysed by carbamoyl-phosphate synthase large subunit: carB (FZC33_30905); carbamoyl-phosphate synthase small subunit: carA (FZC33_30880).
(3) Carbamoyl phosphate <=> L-Citrulline. Carbamoyl phosphate + L-Ornithine <=> Orthophosphate + L-Citrulline (R01398, EC 2.1.3.3). Catalysed by ornithine carbamoyltransferase: argF (FZC33_26930).
(4) L-Citrulline <=> N-(L-Arginino)succinate. ATP + L-Citrulline + L-Aspartate <=> AMP + Diphosphate + N-(L-Arginino)succinate (R01954, EC 6.3.4.5). Catalysed by argininosuccinate synthase: FZC33_23310.
(5) N-(L-Arginino)succinate <=> L-Arginine. N-(L-Arginino)succinate <=> Fumarate + L-Arginine (R01086, EC 4.3.2.1). Catalysed by argininosuccinate lyase: argH (FZC33_01730), argH (FZC33_20545).
(6) L-Arginine <=> CO2 + Ammonia. Reaction R13308. No gene is listed for this step.

Pantothenate biosynthesis, valine/L-aspartate => pantothenate (module M00119, partly present):
(1) L-Valine <=> 3-Methyl-2-oxobutanoic acid. Reaction R01214 (FZC33_28665, FZC33_31650), as in step 5 of module M00019.
(2) 3-Methyl-2-oxobutanoic acid <=> 2-Dehydropantoate. 5,10-Methylenetetrahydrofolate + 3-Methyl-2-oxobutanoic acid + H2O <=> Tetrahydrofolate + 2-Dehydropantoate (R01226, EC 2.1.2.11). Catalysed by 3-methyl-2-oxobutanoate hydroxymethyltransferase: FZC33_02250, FZC33_06575, FZC33_30985, panB (FZC33_34230).
(3) 2-Dehydropantoate <=> (R)-Pantoate. (R)-Pantoate + NADP+ <=> 2-Dehydropantoate + NADPH + H+ (R02472, EC 1.1.1.169). Catalysed by 2-dehydropantoate 2-reductase: panE (FZC33_11850), FZC33_15735, FZC33_17920.
(4) New starting compound: L-Aspartate <=> beta-Alanine. Reaction R00489. No gene is listed for this step.
(5) (R)-Pantoate + beta-Alanine <=> Pantothenate. ATP + (R)-Pantoate + beta-Alanine <=> AMP + Diphosphate + Pantothenate (R02473, EC 6.3.2.1). Catalysed by pantoate--beta-alanine ligase: FZC33_32370.

Phenylalanine biosynthesis, chorismate => phenylpyruvate => phenylalanine (module M00024, partly present):
(1) Chorismate <=> Prephenate (R01715, EC 5.4.99.5). Catalysed by chorismate mutase: FZC33_06465; chorismate mutase: FZC33_08615.
(2) Prephenate <=> Phenylpyruvate. Prephenate <=> Phenylpyruvate + H2O + CO2 (R01373, EC 4.2.1.51, 4.2.1.91). Catalysed by cyclohexadienyl dehydratase: FZC33_18180; prephenate dehydratase: FZC33_24805.
(3) Phenylpyruvate <=> L-Phenylalanine. L-Phenylalanine + 2-Oxoglutarate <=> Phenylpyruvate + L-Glutamate (R00694, EC 2.6.1.1, 2.6.1.9). Catalysed by aspartate aminotransferase: FZC33_01220, FZC33_13800, FZC33_16805; histidinol-phosphate aminotransferase: hisC, FZC33_18895.

C10-C20 isoprenoid biosynthesis, bacteria (module M00364, partly present):
(1) Dimethylallyl diphosphate + Isopentenyl diphosphate <=> Geranyl diphosphate. Dimethylallyl diphosphate + Isopentenyl diphosphate <=> Diphosphate + Geranyl diphosphate (R01658, EC 2.5.1.1). Catalysed by farnesyl diphosphate synthase: FZC33_21030.
(2) Geranyl diphosphate + Isopentenyl diphosphate <=> trans,trans-Farnesyl diphosphate. Geranyl diphosphate + Isopentenyl diphosphate <=> Diphosphate + trans,trans-Farnesyl diphosphate (R02003, EC 2.5.1.10). Catalysed by farnesyl diphosphate synthase: FZC33_21030.
(3) trans,trans-Farnesyl diphosphate + Isopentenyl diphosphate <=> Geranylgeranyl diphosphate. Reaction R02061. No gene is listed for this step.

Further reactions:
Geranylgeranyl diphosphate <=> Prephytoene diphosphate. 2 Geranylgeranyl diphosphate <=> Diphosphate + Prephytoene diphosphate (R02065, EC 2.5.1.32). Catalysed by 15-cis-phytoene synthase: FZC33_09980.
Prephytoene diphosphate <=> 15-cis-Phytoene. Prephytoene diphosphate <=> Diphosphate + 15-cis-Phytoene (R04218, EC 2.5.1.32). Catalysed by 15-cis-phytoene synthase: FZC33_09980.
Acetyl-CoA <=> Acetoacetyl-CoA. 2 Acetyl-CoA <=> CoA + Acetoacetyl-CoA (R00238, EC 2.3.1.9). Catalysed by acetyl-CoA C-acetyltransferase: FZC33_21040, FZC33_25935, FZC33_28625, FZC33_29630.
(5S,6S)-6-Amino-5-hydroxycyclohexa-1,3-diene-1-carboxylate <=> (1R,6S)-6-Amino-5-oxocyclohex-2-ene-1-carboxylate (R09707, EC 5.3.3.17). Catalysed by trans-2,3-dihydro-3-hydroxyanthranilate isomerase: FZC33_12700.
5-Methylphenazine-1-carboxylate <=> Pyocyanine. 5-Methylphenazine-1-carboxylate + NADH + Oxygen <=> Pyocyanine + NAD+ + CO2 + H2O (R11346, EC 1.14.13.218). Catalysed by 5-methylphenazine-1-carboxylate 1-monooxygenase: FZC33_04360.
Chorismate <=> Isochorismate (R01717, EC 5.4.4.2). Catalysed by isochorismate synthase: FZC33_04535.
Demethylmenaquinol <=> Menaquinol. Demethylmenaquinol + S-Adenosyl-L-methionine <=> Menaquinol + S-Adenosyl-L-homocysteine (R09736, EC 2.1.1.163). Catalysed by demethylmenaquinone methyltransferase / 2-methoxy-6-polyprenyl-1,4-benzoquinol methylase: ubiE.
D-Fructose 6-phosphate <=> D-Mannose 6-phosphate. D-Mannose 6-phosphate <=> D-Fructose 6-phosphate (R00772, EC 5.3.1.8). Catalysed by mannose-6-phosphate isomerase: FZC33_02145; mannose-1-phosphate guanylyltransferase / mannose-6-phosphate isomerase: FZC33_08470.
D-Mannose 1-phosphate <=> GDP-mannose. GTP + D-Mannose 1-phosphate <=> Diphosphate + GDP-mannose (R00885, EC 2.7.7.13). Catalysed by mannose-1-phosphate guanylyltransferase / mannose-6-phosphate isomerase: FZC33_08470.
L-Galactose <=> L-Galactono-1,4-lactone. L-Galactose + NAD+ <=> L-Galactono-1,4-lactone + NADH + H+ (R07675, EC 1.1.1.122). Catalysed by D-threo-aldose 1-dehydrogenase: FZC33_02890, FZC33_12100, FZC33_17510, FZC33_22320.
Glycine <=> 5-Aminolevulinate. Succinyl-CoA + Glycine <=> 5-Aminolevulinate + CoA + CO2 (R00830, EC 2.3.1.37). Catalysed by 5-aminolevulinate synthase: hemA (FZC33_27070).
Anthraniloyl-CoA <=> 2-Methylquinolin-4-ol. Anthraniloyl-CoA + 2 Malonyl-CoA <=> 2-Methylquinolin-4-ol + 3 CO2 + 3 CoA (R12049, EC 2.3.1.-). Catalysed by acyl carrier protein: FZC33_01980, FZC33_24620, FZC33_30385.
Indoleglycerol phosphate <=> Indole. Indoleglycerol phosphate <=> Indole + D-Glyceraldehyde 3-phosphate (R02340, EC 4.2.1.20). Catalysed by tryptophan synthase alpha chain: FZC33_24525; tryptophan synthase beta chain: trpB.
L-Methionine <=> S-Adenosyl-L-methionine. Orthophosphate + Diphosphate + S-Adenosyl-L-methionine <=> ATP + L-Methionine + H2O (R00177, EC 2.5.1.6). Catalysed by S-adenosylmethionine synthetase: FZC33_26560.
L-Arogenate <=> L-Tyrosine. L-Arogenate + NAD+ <=> L-Tyrosine + CO2 + NADH + H+ (R00732, EC 1.3.1.43). Catalysed by cyclohexadieny/prephenate dehydrogenase: FZC33_18885.
L-Ornithine <=> D-Ornithine (R00672, EC 5.1.1.12). Catalysed by ornithine racemase: FZC33_11635.
L-Arogenate <=> L-Phenylalanine. L-Arogenate <=> L-Phenylalanine + H2O + CO2 (R00691, EC 4.2.1.51, 4.2.1.91). Catalysed by cyclohexadienyl dehydratase: FZC33_18180; prephenate dehydratase: FZC33_24805.
L-Glutamate + L-Cysteine => gamma-L-Glutamyl-L-cysteine. ATP + L-Glutamate + L-Cysteine <=> ADP + Orthophosphate + gamma-L-Glutamyl-L-cysteine (R00894, EC 6.3.2.2). Catalysed by glutamate---cysteine ligase: FZC33_15080.
trans,trans-Farnesyl diphosphate <=> di-trans,poly-cis-Undecaprenyl diphosphate. trans,trans-Farnesyl diphosphate + 8 Isopentenyl diphosphate <=> di-trans,poly-cis-Undecaprenyl diphosphate + 8 Diphosphate (R06447, EC 2.5.1.31). Catalysed by undecaprenyl diphosphate synthase: FZC33_11100.
trans,trans-Farnesyl diphosphate <=> all-trans-Octaprenyl diphosphate. trans,trans-Farnesyl diphosphate + 5 Isopentenyl diphosphate <=> all-trans-Octaprenyl diphosphate + 5 Diphosphate (R09248, EC 2.5.1.90). Catalysed by octaprenyl-diphosphate synthase: FZC33_14750.
Acyl-carrier protein + Malonyl-CoA <=> Malonyl-[acyl-carrier protein]. Malonyl-CoA + Acyl-carrier protein <=> CoA + Malonyl-[acyl-carrier protein] (R01626, EC 2.3.1.39). Catalysed by [acyl-carrier-protein] S-malonyltransferase: fabD (FZC33_30375).
Acetyl-CoA <=> Malonyl-CoA. ATP + Acetyl-CoA + HCO3- <=> ADP + Orthophosphate + Malonyl-CoA (R00742, EC 6.4.1.2). Catalysed by acetyl-CoA carboxylase, biotin carboxylase subunit: FZC33_04250, accC (FZC33_11545); acetyl-CoA carboxylase carboxyl transferase subunit alpha: FZC33_19660; acetyl-CoA carboxylase carboxyl transferase subunit beta: FZC33_21565; acetyl-CoA carboxylase biotin carboxyl carrier protein: FZC33_04255, accB (FZC33_11540); acetyl-CoA/propionyl-CoA/long-chain acyl-CoA carboxylase, biotin carboxylase, biotin carboxyl carrier protein: FZC33_27605.
Acetaldehyde <=> Acetate. Acetaldehyde + NAD+ + H2O <=> Acetate + NADH + H+ (R00710, EC 1.2.1.3). Catalysed by aldehyde dehydrogenase (NAD+): FZC33_08650, FZC33_13405, FZC33_15510, FZC33_16595, FZC33_20195.
Acetate <=> Acetyl-CoA. ATP + Acetate + CoA <=> AMP + Diphosphate + Acetyl-CoA (R00235, EC 6.2.1.1). Catalysed by acetyl-CoA synthetase: FZC33_19525, acs (FZC33_22915), FZC33_29625.
cis-beta-D-Glucosyl-2-hydroxycinnamate <=> cis-2-Hydroxycinnamate. cis-beta-D-Glucosyl-2-hydroxycinnamate + H2O <=> cis-2-Hydroxycinnamate + D-Glucose (R04998, EC 3.2.1.21). Catalysed by beta-glucosidase: FZC33_08560; beta-glucosidase: FZC33_15585.
Acetaldehyde <=> Acetate. Acetaldehyde + NADP+ + H2O <=> Acetate + NADPH + H+ (R00711, EC 1.2.1.-). Catalysed by aldehyde dehydrogenase: FZC33_23270.
Malonyl-CoA <=> Dodecanoyl-[acyl-carrier protein]. Malonyl-CoA + Acetyl-CoA <=> Dodecanoyl-[acyl-carrier protein] (R11671). Catalysed by 3-oxoacyl-[acyl-carrier protein] reductase: FZC33_01750, FZC33_02020, FZC33_02795, FZC33_06020, FZC33_06025, FZC33_07175, FZC33_13600, FZC33_17910, FZC33_19505, FZC33_26765, FZC33_28715, FZC33_30000, fabG (FZC33_30380); enoyl-[acyl-carrier protein] reductase I: fabI (FZC33_14145), fabI (FZC33_26330); [acyl-carrier-protein] S-malonyltransferase: fabD.
L-Aspartate <=> Oxaloacetate. L-Aspartate + 2-Oxoglutarate <=> Oxaloacetate + L-Glutamate (R00355, EC 2.6.1.1). Catalysed by aspartate aminotransferase: FZC33_01220, FZC33_13800, FZC33_16805.
Oxaloacetate <=> Phosphoenolpyruvate. ATP + Oxaloacetate <=> ADP + Phosphoenolpyruvate + CO2 (R00341, EC 4.1.1.49). Catalysed by phosphoenolpyruvate carboxykinase (ATP): FZC33_29660.
Phosphoenolpyruvate + Glycerone <=> Pyruvate + Glycerone phosphate (R01012, EC 2.7.1.121). Catalysed by phosphoenolpyruvate---glycerone phosphotransferase subunit DhaK: FZC33_06390, dhaK (FZC33_06400), dhaK (FZC33_28215).
Pyruvate <=> Phosphoenolpyruvate. ATP + Pyruvate <=> ADP + Phosphoenolpyruvate (R00200, EC 2.7.1.40). Catalysed by pyruvate kinase: pyk (FZC33_21085).
Pyruvate <=> Acetyl-CoA. Pyruvate + CoA + NAD+ <=> Acetyl-CoA + CO2 + NADH + H+ (R00209, EC 1.2.1.104). Catalysed by pyruvate dehydrogenase E1 component subunit alpha: pdhA (FZC33_33175); pyruvate dehydrogenase E1 component subunit beta: FZC33_33180; pyruvate dehydrogenase E1 component: FZC33_25530; dihydrolipoyl dehydrogenase: FZC33_25595, lpdA; pyruvate dehydrogenase E2 component (dihydrolipoyllysine-residue acetyltransferase): FZC33_33185.
Sinapyl alcohol <=> Syringyl lignin (R03919, EC 1.11.1.21). Catalysed by catalase-peroxidase: katG (FZC33_03915), katG (FZC33_06755).
L-Tyrosine <=> 3-(4-Hydroxyphenyl)pyruvate. L-Tyrosine + 2-Oxoglutarate <=> 3-(4-Hydroxyphenyl)pyruvate + L-Glutamate (R00734, EC 2.6.1.1, 2.6.1.9). Catalysed by aspartate aminotransferase: FZC33_01220, FZC33_13800, FZC33_16805; histidinol-phosphate aminotransferase: hisC, FZC33_18895.
Coniferyl alcohol <=> Guaiacyl lignin (R02596, EC 1.11.1.21). Catalysed by catalase-peroxidase: katG.
4-Coumaryl alcohol <=> p-Hydroxyphenyl lignin (R04007, EC 1.11.1.21). Catalysed by catalase-peroxidase: katG.
Dimethylallyl diphosphate <=> tRNA containing 6-isopentenyladenosine. Dimethylallyl diphosphate + tRNA adenine <=> Diphosphate + tRNA containing 6-isopentenyladenosine (R01122, EC 2.5.1.75). Catalysed by tRNA dimethylallyltransferase: miaA (FZC33_12805).
Dimethylallyl diphosphate <=> 1-Hydroxy-2-methyl-2-butenyl 4-diphosphate. Dimethylallyl diphosphate + 2 Oxidized ferredoxin + H2O <=> 1-Hydroxy-2-methyl-2-butenyl 4-diphosphate + 2 Reduced ferredoxin + 2 H+ (R08210, EC 1.17.7.4). Catalysed by 4-hydroxy-3-methylbut-2-en-1-yl diphosphate reductase: ispH.
Menaquinone <=> Menaquinol. Menaquinone + H+ + NADH <=> Menaquinol + NAD+ (R02964, EC 1.6.5.2). Catalysed by NAD(P)H dehydrogenase (quinone): FZC33_14350, FZC33_16540, FZC33_21845, FZC33_25765, FZC33_30370; NAD(P)H dehydrogenase (quinone): wrbA (FZC33_22795); NAD(P)H dehydrogenase (quinone): FZC33_06815, FZC33_26490.
Phenazine-1-carboxylate <=> 1-Hydroxyphenazine. Phenazine-1-carboxylate + NADH + Oxygen + H+ <=> 1-Hydroxyphenazine + NAD+ + CO2 + H2O (R11578, EC 1.14.13.218). Catalysed by 5-methylphenazine-1-carboxylate 1-monooxygenase: FZC33_04360.
Isochorismate <=> (2S,3S)-2,3-Dihydro-2,3-dihydroxybenzoate. Isochorismate + H2O <=> (2S,3S)-2,3-Dihydro-2,3-dihydroxybenzoate + Pyruvate (R03037, EC 3.3.2.1). Catalysed by bifunctional isochorismate lyase / aryl carrier protein: FZC33_04545.
(2S,3S)-2,3-Dihydro-2,3-dihydroxybenzoate <=> 2,3-Dihydroxybenzoate. (2S,3S)-2,3-Dihydro-2,3-dihydroxybenzoate + NAD+ <=> 2,3-Dihydroxybenzoate + NADH + H+ (R01505, EC 1.3.1.28). Catalysed by 2,3-dihydro-2,3-dihydroxybenzoate dehydrogenase: dhbA (FZC33_04550).
2,3-Dihydroxybenzoate <=> Enterochelin. 6 ATP + 3 2,3-Dihydroxybenzoate + 3 L-Serine <=> Enterochelin + 6 AMP + 6 Diphosphate (R07644, EC 6.3.2.14). Catalysed by bifunctional isochorismate lyase / aryl carrier protein: FZC33_04545; 2,3-dihydroxybenzoate---[aryl-carrier protein] ligase: entE (FZC33_04540); L-serine---[L-seryl-carrier protein] ligase: FZC33_04525.
Phylloquinol <=> Phylloquinone. Phylloquinone + NADH + H+ <=> Phylloquinol + NAD+ (R03816, EC 1.6.5.2). Catalysed by NAD(P)H dehydrogenase (quinone): FZC33_14350, FZC33_16540, FZC33_21845, FZC33_25765, FZC33_30370; NAD(P)H dehydrogenase (quinone): wrbA; NAD(P)H dehydrogenase (quinone): FZC33_06815, FZC33_26490.
Diacetyl <=> (S)-Acetoin. Diacetyl + NADH + H+ <=> (S)-Acetoin + NAD+ (R09078, EC 1.1.1.304). Catalysed by meso-butanediol dehydrogenase / (S,S)-butanediol dehydrogenase / diacetyl reductase: FZC33_02090, FZC33_24120; meso-butanediol dehydrogenase / (S,S)-butanediol dehydrogenase / diacetyl reductase: FZC33_07770.
2-Oxoglutarate <=> Succinyl-CoA. 2-Oxoglutarate + CoA + NAD+ <=> Succinyl-CoA + CO2 + NADH + H+ (R08549, EC 1.2.1.105). Catalysed by 2-oxoglutarate dehydrogenase E1 component: FZC33_25585; dihydrolipoyl dehydrogenase: FZC33_25595, lpdA; 2-oxoglutarate dehydrogenase E2 component (dihydrolipoamide succinyltransferase): odhB (FZC33_25590).
L-Glutamate <=> 2-Oxoglutarate. 2 L-Glutamate + NADP+ <=> L-Glutamine + 2-Oxoglutarate + NADPH + H+ (R00114, EC 1.4.1.13). Catalysed by glutamate synthase (NADPH) large chain: gltB (FZC33_20250); glutamate synthase (NADPH) small chain: FZC33_20245.
L-Glutamate <=> L-Glutamyl 5-phosphate. ATP + L-Glutamate <=> ADP + L-Glutamyl 5-phosphate (R00239, EC 2.7.2.11). Catalysed by glutamate 5-kinase: FZC33_18380.
L-Glutamate <=> N-Acetyl-L-glutamate. Acetyl-CoA + L-Glutamate <=> CoA + N-Acetyl-L-glutamate (R00259, EC 2.3.1.1). Catalysed by glutamate N-acetyltransferase / amino-acid N-acetyltransferase: argJ (FZC33_19390); N-acetylglutamate synthase: FZC33_12130.
N-Acetyl-L-glutamate <=> N-Acetyl-L-glutamate 5-phosphate. ATP + N-Acetyl-L-glutamate <=> ADP + N-Acetyl-L-glutamate 5-phosphate (R02649, EC 2.7.2.8). Catalysed by acetylglutamate kinase: argB (FZC33_26450).
Uroporphyrinogen I <=> Coproporphyrinogen I. Uroporphyrinogen I <=> Coproporphyrinogen I + 4 CO2 (R04972, EC 4.1.1.37). Catalysed by uroporphyrinogen decarboxylase: FZC33_21440.
Heme <=> Heme O. Heme + H2O + trans,trans-Farnesyl diphosphate <=> Heme O + Diphosphate (R07411, EC 2.5.1.141). Catalysed by heme o synthase: FZC33_15175.
Heme O <=> Heme A. Heme O + H2O + 2 Acceptor <=> Heme A + 2 Reduced acceptor (R07412, EC 1.17.99.9). Catalysed by heme a synthase: FZC33_33455.
Heme <=> Biliverdin-IX-delta. Heme + 3 Reduced acceptor + 3 Oxygen <=> Biliverdin-IX-delta + CO + Fe2+ + 3 Acceptor + 3 H2O (R11816, EC 1.14.99.58). Catalysed by heme oxygenase (biliverdin-IX-beta and delta-forming): FZC33_23895.
3-Phospho-D-glycerate <=> 3-Phospho-D-glyceroyl phosphate. ATP + 3-Phospho-D-glycerate <=> ADP + 3-Phospho-D-glyceroyl phosphate (R01512, EC 2.7.2.3). Catalysed by phosphoglycerate kinase: FZC33_16060.
3-Phospho-D-glycerate <=> 3-Phosphonooxypyruvate. 3-Phospho-D-glycerate + NAD+ <=> 3-Phosphonooxypyruvate + NADH + H+ (R01513, EC 1.1.1.95). Catalysed by D-3-phosphoglycerate dehydrogenase / 2-oxoglutarate reductase: FZC33_06895, FZC33_08410, FZC33_08490.
L-Serine <=> Pyruvate. L-Serine <=> Pyruvate + Ammonia (R00220, EC 4.3.1.17, 4.3.1.19). Catalysed by L-serine dehydratase: FZC33_04595, FZC33_12470; threonine dehydratase: FZC33_07020, ilvA (FZC33_14035), FZC33_20855, FZC33_26880, eutB (FZC33_33965).
L-Serine <=> O-Phospho-L-serine. O-Phospho-L-serine + H2O <=> L-Serine + Orthophosphate (R00582, EC 3.1.3.3). Catalysed by phosphoserine phosphatase: serB (FZC33_12800).
O-Phospho-L-serine <=> 3-Phosphonooxypyruvate. O-Phospho-L-serine + 2-Oxoglutarate <=> 3-Phosphonooxypyruvate + L-Glutamate (R04173, EC 2.6.1.52). Catalysed by phosphoserine aminotransferase: FZC33_08405.
L-Cystathionine <=> L-Homocysteine. L-Cystathionine + H2O <=> L-Homocysteine + Ammonia + Pyruvate (R01286, EC 4.4.1.13). Catalysed by cysteine-S-conjugate beta-lyase: metC (FZC33_32490).
L-Homocysteine <=> L-Methionine. 5-Methyltetrahydrofolate + L-Homocysteine <=> Tetrahydrofolate + L-Methionine (R00946, EC 2.1.1.13). Catalysed by 5-methyltetrahydrofolate--homocysteine methyltransferase: FZC33_18880, bmt (FZC33_20570), metH (FZC33_31700).
2-(2'-Methylthio)ethylmalic acid <=> 3-(2'-Methylthio)ethylmalic acid (R08620, EC 4.2.1.170). Catalysed by 3-isopropylmalate/(R)-2-methylmalate dehydratase large subunit: leuC.
2-Oxo-5-methylthiopentanoic acid <=> Homomethionine. 2-Oxo-5-methylthiopentanoic acid + L-Amino acid <=> Homomethionine + 2-Oxo acid (R08622, EC 2.6.1.-). Catalysed by branched-chain amino acid aminotransferase: FZC33_28665, FZC33_31650.
L-Homocysteine <=> L-Methionine. 5-Methyltetrahydropteroyltri-L-glutamate + L-Homocysteine <=> Tetrahydropteroyltri-L-glutamate + L-Methionine (R04405, EC 2.1.1.14). Catalysed by 5-methyltetrahydropteroyltriglutamate--homocysteine methyltransferase: metE (FZC33_31730).
D-Glycerate <=> 2-Phospho-D-glycerate. D-Glycerate + ATP <=> 2-Phospho-D-glycerate + ADP (R08572, EC 2.7.1.165). Catalysed by glycerate 2-kinase: FZC33_22185, FZC33_30095.
2-Phospho-D-glycerate <=> Phosphoenolpyruvate. 2-Phospho-D-glycerate <=> Phosphoenolpyruvate + H2O (R00658, EC 4.2.1.11). Catalysed by enolase 1/2/3: FZC33_11985, FZC33_33165.
2-Phospho-D-glycerate <=> 3-Phospho-D-glycerate (R01518, EC 5.4.2.11). Catalysed by 2,3-bisphosphoglycerate-dependent phosphoglycerate mutase: FZC33_24415.
Ammonia <=> L-Glutamine. L-Glutamine + H2O <=> L-Glutamate + Ammonia (R00256, EC 3.5.1.2, 6.3.5.5). Catalysed by glutaminase: FZC33_20690; carbamoyl-phosphate synthase large subunit: carB; carbamoyl-phosphate synthase small subunit: carA; phosphoribosylformylglycinamidine synthase subunit PurQ / glutaminase: purQ (FZC33_31975).
L-Proline <=> (S)-1-Pyrroline-5-carboxylate. L-Proline + NAD+ <=> (S)-1-Pyrroline-5-carboxylate + NADH + H+ (R01248, EC 1.5.1.2). Catalysed by pyrroline-5-carboxylate reductase: FZC33_27705, FZC33_28610.
L-Proline <=> (S)-1-Pyrroline-5-carboxylate. L-Proline + NADP+ <=> (S)-1-Pyrroline-5-carboxylate + NADPH + H+ (R01251, EC 1.5.1.2). Catalysed by pyrroline-5-carboxylate reductase: FZC33_27705, FZC33_28610.
L-Proline <=> (S)-1-Pyrroline-5-carboxylate. L-Proline + Quinone <=> (S)-1-Pyrroline-5-carboxylate + Hydroquinone (R01253, EC 1.5.5.2). Catalysed by RHH-type transcriptional regulator, proline utilization regulon repressor / proline dehydrogenase / delta 1-pyrroline-5-carboxylate dehydrogenase: putA (FZC33_14915).
ATP + Glycerol <=> ADP + sn-Glycerol 3-phosphate (R00847, EC 2.7.1.30). Catalysed by glycerol kinase: FZC33_02080, FZC33_21210, glpK (FZC33_33065).
Links Glycerol and Glycerone. Glycerol + NAD+ <=> Glycerone + NADH + H+ (R01034, EC 1.1.1.6). Catalysed by glycerol dehydrogenase: FZC33_16570.
Links D-Glyceraldehyde and D-Glycerate. D-Glyceraldehyde + NAD+ + H2O <=> D-Glycerate + NADH + H+ (R01752, EC 1.2.1.3). Catalysed by aldehyde dehydrogenase (NAD+): FZC33_08650, FZC33_13405, FZC33_15510, FZC33_16595, FZC33_20195.
Phosphatidate <=> CDP-diacylglycerol. CDP-diacylglycerol + H2O <=> CMP + Phosphatidate (R01797, EC 3.6.1.26). Catalysed by CDP-diacylglycerol pyrophosphatase: FZC33_03885.
CDP-diacylglycerol <=> Phosphatidylserine. CDP-diacylglycerol + L-Serine <=> CMP + Phosphatidylserine (R01800, EC 2.7.8.8). Catalysed by CDP-diacylglycerol---serine O-phosphatidyltransferase: pssA (FZC33_31795).
Phosphatidylserine <=> Phosphatidylethanolamine. Phosphatidylserine <=> Phosphatidylethanolamine + CO2 (R02055, EC 4.1.1.65). Catalysed by phosphatidylserine decarboxylase: FZC33_31790.
Phosphatidate <=> CDP-diacylglycerol. CTP + Phosphatidate <=> Diphosphate + CDP-diacylglycerol (R01799, EC 2.7.7.41). Catalysed by phosphatidate cytidylyltransferase: FZC33_11095, FZC33_29160.
CDP-diacylglycerol <=> Phosphatidylcholine. CDP-diacylglycerol + Choline <=> CMP + Phosphatidylcholine (R05794, EC 2.7.8.24). Catalysed by phosphatidylcholine synthase: FZC33_34330.
Phosphatidate <=> 1-Acyl-sn-glycerol 3-phosphate. Phosphatidate + CoA <=> 1-Acyl-sn-glycerol 3-phosphate + Acyl-CoA (R02241, EC 2.3.1.51). Catalysed by 1-acyl-sn-glycerol-3-phosphate acyltransferase: FZC33_19885.
1,2-Diacyl-sn-glycerol <=> Phosphatidate. ATP + 1,2-Diacyl-sn-glycerol <=> ADP + Phosphatidate (R02240, EC 2.7.1.107). Catalysed by diacylglycerol kinase (ATP): FZC33_30210.
Phosphatidylethanolamine <=> Phosphatidyl-N-methylethanolamine. S-Adenosyl-L-methionine + Phosphatidylethanolamine <=> S-Adenosyl-L-homocysteine + Phosphatidyl-N-methylethanolamine (R02056, EC 2.1.1.17). Catalysed by phosphatidylethanolamine/phosphatidyl-N-methylethanolamine N-methyltransferase: FZC33_07940, FZC33_11615, FZC33_20425, FZC33_25105.
Phosphatidyl-N-methylethanolamine <=> Phosphatidyl-N-dimethylethanolamine. S-Adenosyl-L-methionine + Phosphatidyl-N-methylethanolamine <=> S-Adenosyl-L-homocysteine + Phosphatidyl-N-dimethylethanolamine (R03424, EC 2.1.1.71). Catalysed by phosphatidylethanolamine/phosphatidyl-N-methylethanolamine N-methyltransferase: FZC33_07940, FZC33_11615, FZC33_20425, FZC33_25105.
Phosphatidyl-N-dimethylethanolamine <=> Phosphatidylcholine. S-Adenosyl-L-methionine + Phosphatidyl-N-dimethylethanolamine <=> S-Adenosyl-L-homocysteine + Phosphatidylcholine (R01320, EC 2.1.1.71). Catalysed by phosphatidylethanolamine/phosphatidyl-N-methylethanolamine N-methyltransferase: FZC33_07940, FZC33_11615, FZC33_20425, FZC33_25105.
ADP <=> ATP. ATP + NDP <=> ADP + Nucleoside triphosphate (R00331, EC 2.7.4.6). Catalysed by nucleoside-diphosphate kinase: FZC33_30500.
L-Glutamate 5-semialdehyde <=> L-Glutamyl 5-phosphate. L-Glutamate 5-semialdehyde + Orthophosphate + NADP+ <=> L-Glutamyl 5-phosphate + NADPH + H+ (R03313, EC 1.2.1.41). Catalysed by glutamate-5-semialdehyde dehydrogenase: FZC33_18105.
N-Acetyl-L-glutamate 5-semialdehyde <=> N-Acetyl-L-glutamate 5-phosphate. N-Acetyl-L-glutamate 5-semialdehyde + Orthophosphate + NADP+ <=> N-Acetyl-L-glutamate 5-phosphate + NADPH + H+ (R03443, EC 1.2.1.38). Catalysed by N-acetyl-gamma-glutamyl-phosphate reductase: argC (FZC33_20985).
L-Ornithine <=> Putrescine. L-Ornithine <=> Putrescine + CO2 (R00670, EC 4.1.1.17). Catalysed by ornithine decarboxylase: FZC33_17165, FZC33_28725.
S-Adenosylmethioninamine + Putrescine <=> Spermidine. S-Adenosylmethioninamine + Putrescine <=> 5'-Methylthioadenosine + Spermidine (R01920, EC 2.5.1.16). Catalysed by spermidine synthase: FZC33_27795.
L-Ornithine <=> L-Proline. L-Ornithine <=> L-Proline + Ammonia (R00671, EC 4.3.1.12). Catalysed by ornithine cyclodeaminase: FZC33_09155.
sn-Glycerol 3-phosphate <=> Glycerone phosphate. sn-Glycerol 3-phosphate + NAD+ <=> Glycerone phosphate + NADH + H+ (R00842, EC 1.1.1.94). Catalysed by glycerol-3-phosphate dehydrogenase (NAD(P)+): FZC33_23005.
sn-Glycerol 3-phosphate <=> Glycerone phosphate. sn-Glycerol 3-phosphate + NADP+ <=> Glycerone phosphate + NADPH + H+ (R00844, EC 1.1.1.94). Catalysed by glycerol-3-phosphate dehydrogenase (NAD(P)+): FZC33_23005.
sn-Glycerol 3-phosphate <=> Glycerone phosphate. sn-Glycerol 3-phosphate + FAD <=> Glycerone phosphate + FADH2 (R00848, EC 1.1.5.3). Catalysed by glycerol-3-phosphate dehydrogenase: FZC33_03390, FZC33_21200, FZC33_23480, FZC33_33070.
